GCF_964250425.1 (pascalaldo/bigg_models_data): Glutamate metabolism
Organism: an organism or community that the file does not name
6 reactions and 12 genes.
The model file names no subsystems; reactions are grouped by the subsystem or pathway that their identifiers have in BiGG, VMH, KEGG or MetaCyc, so a group may be only a fragment of its pathway.

- N-Acetyl-D-glucosamine 1-phosphate + H+ + UTP <-> Diphosphate + UDP-N-acetyl-D-galactosamine in the cytosol. UDP N acetylglucosamine diphosphorylase (EC 2.7.7.23), encoded by CLOINNGCF_964250425_09110. MetaNetX MNXR105047.
- ATP + L-Glutamate + Ammonium -> ADP + L-Glutamine + H+ + Phosphate in the cytosol. Glutamine synthetase (EC 6.3.1.2), encoded by CLOINNGCF_964250425_00585 or CLOINNGCF_964250425_01540. Rhea 16169, 16170; KEGG R00253; MetaNetX MNXR100024.
- L-Glutamine + H2O -> L-Glutamate + Ammonium in the cytosol. Glutaminase (EC 1.4.1.13, 1.4.7.1, 3.5.1.2, 3.5.1.38, 4.3.3.6, 6.3.4.2, 6.3.5.2, 6.3.5.4, 6.3.5.5), encoded by CLOINNGCF_964250425_01355 or CLOINNGCF_964250425_21245. Rhea 15889, 15890; KEGG R00256; MetaNetX MNXR100030.
- L-Glutamate + H2O + NADP+ <-> 2-Oxoglutarate + H+ + NADPH + Ammonium in the cytosol. Glutamate dehydrogenase (NADP) (EC 1.4.1.13, 1.4.1.3, 1.4.1.4), encoded by CLOINNGCF_964250425_00605 or CLOINNGCF_964250425_09285. Rhea 11612, 11613; KEGG R00248; MetaNetX MNXR100086.
- 2-Oxoglutarate + L-Glutamine + H+ + NADH -> 2 L-Glutamate + NAD+ in the cytosol. Glutamate synthase  NADH2 (EC 1.4.1.14), encoded by CLOINNGCF_964250425_01355 or (CLOINNGCF_964250425_00590 and CLOINNGCF_964250425_00595 and CLOINNGCF_964250425_00600 and CLOINNGCF_964250425_00780). Rhea 13753, 13754; KEGG R00093; MetaNetX MNXR100289.
- 2-Oxoglutarate + L-Glutamine + H+ + NADPH -> 2 L-Glutamate + NADP+ in the cytosol. Glutamate synthase (NADPH) (EC 1.4.1.13), encoded by CLOINNGCF_964250425_00595 or CLOINNGCF_964250425_01355 or (CLOINNGCF_964250425_00595 and CLOINNGCF_964250425_10990). Rhea 15501, 15502; KEGG R00114; MetaNetX MNXR100291.

Genes: CLOINNGCF_964250425_00585, CLOINNGCF_964250425_01540, CLOINNGCF_964250425_00605, CLOINNGCF_964250425_09285, CLOINNGCF_964250425_01355, CLOINNGCF_964250425_21245, CLOINNGCF_964250425_00590, CLOINNGCF_964250425_00595, CLOINNGCF_964250425_00600, CLOINNGCF_964250425_00780, CLOINNGCF_964250425_10990, CLOINNGCF_964250425_09110